A KEGG organism pathway
Organism: Neofusicoccum parvum (Eukaryotes > Fungi > Ascomycetes > Dothideomycetes) (part 8 of 10)
Genes are placed on KEGG's reference pathway by orthology. The organism may not use every step.

Further reactions
  (GlcN)1 (Ino(acyl)-P)1 (Man)4 (EtN)2 (P)2 <=> (GlcN)1 (Ino(acyl)-P)1 (Man)4 (EtN)3 (P)3. Phosphatidylethanolamine + G00141 <=> 1,2-Diacyl-sn-glycerol + G00151 (R05924, EC 2.7.-.-). Catalysed by ethanolamine phosphate transferase 2 subunit G: UCRNP2_6779.
  Menaquinone <=> Menaquinol. Menaquinone + H+ + NADH <=> Menaquinol + NAD+ (R02964, EC 1.6.5.2). Catalysed by NAD(P)H dehydrogenase (quinone): UCRNP2_4209.
  4-Hydroxybenzoate <=> Benzoate. Benzoate + [Reduced NADPH---hemoprotein reductase] + Oxygen <=> 4-Hydroxybenzoate + [Oxidized NADPH---hemoprotein reductase] + H2O (R01295, EC 1.14.14.92). Catalysed by benzoate 4-monooxygenase: UCRNP2_7626.
  2-Polyprenyl-6-methoxyphenol <=> 2-Polyprenyl-6-methoxy-1,4-benzoquinone. 2-Polyprenyl-6-methoxyphenol + Oxygen <=> 2-Polyprenyl-6-methoxy-1,4-benzoquinone + H2O (R08773, EC 1.14.13.-). Catalysed by 4-hydroxy-3-polyprenylbenzoate 5-hydroxylase / 2-methoxy-6-polyprenylphenol 4-hydroxylase: UCRNP2_8694.
  2-Polyprenyl-6-methoxy-1,4-benzoquinone <=> 2-Polyprenyl-3-methyl-6-methoxy-1,4-benzoquinone. 2-Polyprenyl-6-methoxy-1,4-benzoquinone + S-Adenosyl-L-methionine <=> 2-Polyprenyl-3-methyl-6-methoxy-1,4-benzoquinone + S-Adenosyl-L-homocysteine (R08774). Catalysed by 2-methoxy-6-polyprenyl-1,4-benzoquinol methylase: UCRNP2_2940.
  2-Polyprenyl-3-methyl-6-methoxy-1,4-benzoquinone <=> 2-Polyprenyl-3-methyl-5-hydroxy-6-methoxy-1,4-benzoquinone. 2-Polyprenyl-3-methyl-6-methoxy-1,4-benzoquinone + Reduced acceptor + Oxygen <=> 2-Polyprenyl-3-methyl-5-hydroxy-6-methoxy-1,4-benzoquinone + Acceptor + H2O (R08775, EC 1.14.13.-). Catalysed by 3-demethoxyubiquinol 3-hydroxylase: UCRNP2_1777.
  L-Homocysteine <=> L-Methionine. S-Methyl-L-methionine + L-Homocysteine <=> 2 L-Methionine (R11063, EC 2.1.1.10). Catalysed by homocysteine S-methyltransferase: UCRNP2_6643.
  Sucrose <=> D-Glucose + D-Fructose. Sucrose + H2O <=> D-Fructose + D-Glucose (R00801, EC 3.2.1.10, 3.2.1.20, 3.2.1.26). Catalysed by oligo-1,6-glucosidase: UCRNP2_7598; alpha-glucosidase: UCRNP2_612, UCRNP2_795; beta-fructofuranosidase: UCRNP2_1787, UCRNP2_1829, UCRNP2_1980, UCRNP2_4607.
  alpha,alpha-Trehalose <=> D-Glucose. alpha,alpha-Trehalose + H2O <=> 2 D-Glucose (R00010, EC 3.2.1.28). Catalysed by alpha,alpha-trehalase: UCRNP2_10101, UCRNP2_3524.
  UDP-glucose <=> alpha,alpha'-Trehalose 6-phosphate. UDP-glucose + alpha-D-Glucose 6-phosphate <=> UDP + alpha,alpha'-Trehalose 6-phosphate (R02737, EC 2.4.1.15). Catalysed by trehalose 6-phosphate synthase: UCRNP2_3319; trehalose 6-phosphate synthase/phosphatase: UCRNP2_9208.
  alpha,alpha'-Trehalose 6-phosphate <=> alpha,alpha-Trehalose. alpha,alpha'-Trehalose 6-phosphate + H2O <=> alpha,alpha-Trehalose + Orthophosphate (R02778, EC 3.1.3.12). Catalysed by trehalose 6-phosphate phosphatase: UCRNP2_2793; trehalose 6-phosphate synthase/phosphatase: UCRNP2_9208.
  Cellulose <=> Cellobiose. Cellulose + H2O <=> Cellulose + Cellobiose (R02886, EC 3.2.1.91). Catalysed by cellulose 1,4-beta-cellobiosidase: UCRNP2_1674, UCRNP2_7118; cellulose 1,4-beta-cellobiosidase: UCRNP2_6495.
  Cellobiose <=> D-Glucose. Cellobiose + H2O <=> 2 D-Glucose (R00306, EC 3.2.1.21). Catalysed by beta-glucosidase: UCRNP2_1147, UCRNP2_2347, UCRNP2_282, UCRNP2_3280, UCRNP2_3571, UCRNP2_3675, UCRNP2_4352, UCRNP2_4519, UCRNP2_5367, UCRNP2_5423, UCRNP2_5488, UCRNP2_5863, UCRNP2_5978, UCRNP2_6575, UCRNP2_7463, UCRNP2_7557, UCRNP2_7733, UCRNP2_9426.
  Cellulose <=> Cellodextrin. Cellulose + H2O <=> Cellulose + Cellodextrin (R11307, EC 3.2.1.4). Catalysed by endoglucanase: UCRNP2_2356, UCRNP2_2427, UCRNP2_5817, UCRNP2_7122, UCRNP2_730, UCRNP2_8897.
  Cellodextrin <=> Cellobiose. Cellodextrin + (n-2) H2O <=> (n-2) D-Glucose + Cellobiose (R02887, EC 3.2.1.21). Catalysed by beta-glucosidase: UCRNP2_1147, UCRNP2_2347, UCRNP2_282, UCRNP2_3280, UCRNP2_3571, UCRNP2_3675, UCRNP2_4352, UCRNP2_4519, UCRNP2_5367, UCRNP2_5423, UCRNP2_5488, UCRNP2_5863, UCRNP2_5978, UCRNP2_6575, UCRNP2_7463, UCRNP2_7557, UCRNP2_7733, UCRNP2_9426.
  Cellodextrin <=> Cellobiose (R11308, EC 3.2.1.4, 3.2.1.91). Catalysed by endoglucanase: UCRNP2_2356, UCRNP2_2427, UCRNP2_5817, UCRNP2_7122, UCRNP2_730, UCRNP2_8897; cellulose 1,4-beta-cellobiosidase: UCRNP2_1674, UCRNP2_7118; cellulose 1,4-beta-cellobiosidase: UCRNP2_6495.
  UDP-glucose <=> 1,3-beta-D-Glucan. UDP-glucose + 1,3-beta-D-Glucan <=> UDP + 1,3-beta-D-Glucan (R03118, EC 2.4.1.34). Catalysed by 1,3-beta-glucan synthase: UCRNP2_7982, UCRNP2_8222.
  1,3-beta-D-Glucan <=> D-Glucose. 1,3-beta-D-Glucan + H2O <=> D-Glucose + 1,3-beta-D-Glucan (R00308, EC 3.2.1.39, 3.2.1.58). Catalysed by glucan endo-1,3-beta-D-glucosidase: UCRNP2_3776, UCRNP2_626; glucan 1,3-beta-glucosidase: UCRNP2_10275, UCRNP2_2602, UCRNP2_317, UCRNP2_3629, UCRNP2_4633, UCRNP2_4975, UCRNP2_5210, UCRNP2_6143, UCRNP2_6199, UCRNP2_9518.
  beta-D-Glucoside <=> D-Glucose. beta-D-Glucoside + H2O <=> D-Glucose + ROH (R03527, EC 3.2.1.21). Catalysed by beta-glucosidase: UCRNP2_1147, UCRNP2_2347, UCRNP2_282, UCRNP2_3280, UCRNP2_3571, UCRNP2_3675, UCRNP2_4352, UCRNP2_4519, UCRNP2_5367, UCRNP2_5423, UCRNP2_5488, UCRNP2_5863, UCRNP2_5978, UCRNP2_6575, UCRNP2_7463, UCRNP2_7557, UCRNP2_7733, UCRNP2_9426.
  D-Glucuronolactone <=> D-Glucarate. D-Glucuronolactone + NAD+ + 2 H2O <=> D-Glucarate + NADH + H+ (R02957, EC 1.2.1.3). Catalysed by aldehyde dehydrogenase (NAD+): UCRNP2_1208, UCRNP2_324, UCRNP2_4374, UCRNP2_7353, UCRNP2_8024, UCRNP2_9058.
  L-Xylulose <=> L-Arabitol. L-Arabitol + NAD+ <=> L-Xylulose + NADH + H+ (R01903, EC 1.1.1.12). Catalysed by L-arabinitol 4-dehydrogenase: UCRNP2_6244, UCRNP2_7928.
  L-Arabitol <=> L-Arabinose. L-Arabitol + NAD+ <=> L-Arabinose + NADH + H+ (R01758, EC 1.1.1.-). Catalysed by L-arabinose reductase: UCRNP2_7896.
  O-Succinyl-L-homoserine <=> 2-Oxobutanoate. O-Succinyl-L-homoserine + H2O <=> 2-Oxobutanoate + Succinate + Ammonia (R00999, EC 2.5.1.48). Catalysed by cystathionine gamma-synthase: UCRNP2_4808, UCRNP2_5148.
  O-Succinyl-L-homoserine <=> L-Homocysteine. O-Succinyl-L-homoserine + Hydrogen sulfide <=> L-Homocysteine + Succinate (R01288, EC 2.5.1.48). Catalysed by cystathionine gamma-synthase: UCRNP2_4808, UCRNP2_5148.
  Indole-3-acetaldehyde <=> Indole-3-acetate. Indole-3-acetaldehyde + NAD+ + H2O <=> Indole-3-acetate + NADH + H+ (R02678, EC 1.2.1.3). Catalysed by aldehyde dehydrogenase (NAD+): UCRNP2_1208, UCRNP2_324, UCRNP2_4374, UCRNP2_7353, UCRNP2_8024, UCRNP2_9058.
  (Indol-3-yl)acetamide <=> Indole-3-acetate. (Indol-3-yl)acetamide + H2O <=> Indole-3-acetate + Ammonia (R03096, EC 3.5.1.4). Catalysed by amidase: UCRNP2_1021, UCRNP2_1618, UCRNP2_1925, UCRNP2_2552, UCRNP2_2951, UCRNP2_2958, UCRNP2_3566, UCRNP2_5278, UCRNP2_6098, UCRNP2_64, UCRNP2_7795, UCRNP2_8653, UCRNP2_8846, UCRNP2_8896.
  3-Indoleacetonitrile <=> Indole-3-acetate. 3-Indoleacetonitrile + 2 H2O <=> Indole-3-acetate + Ammonia (R03093, EC 3.5.5.1). Catalysed by nitrilase: UCRNP2_10447, UCRNP2_1515, UCRNP2_2949, UCRNP2_5691, UCRNP2_6251, UCRNP2_6530, UCRNP2_7522, UCRNP2_9073, UCRNP2_9783.
  L-Formylkynurenine <=> Formylanthranilate. L-Formylkynurenine + H2O <=> Formylanthranilate + L-Alanine (R03936, EC 3.7.1.3). Catalysed by kynureninase: UCRNP2_2917, UCRNP2_9453.
  Anthranilate <=> L-Kynurenine. L-Kynurenine + H2O <=> Anthranilate + L-Alanine (R00987, EC 3.7.1.3). Catalysed by kynureninase: UCRNP2_2917, UCRNP2_9453.
  L-Kynurenine <=> 4-(2-Aminophenyl)-2,4-dioxobutanoate. L-Kynurenine + 2-Oxoglutarate <=> 4-(2-Aminophenyl)-2,4-dioxobutanoate + L-Glutamate (R01956, EC 2.6.1.7). Catalysed by kynurenine aminotransferase: UCRNP2_8162, UCRNP2_9323.
  3-Hydroxyanthranilate <=> Cinnavalininate. 2 3-Hydroxyanthranilate + 4 Oxygen <=> Cinnavalininate + 2 Superoxide + 2 Hydrogen peroxide + 2 H+ (R02670, EC 1.11.1.21, 1.11.1.6). Catalysed by catalase: UCRNP2_3801, UCRNP2_490, UCRNP2_5197; catalase-peroxidase: UCRNP2_2770.
  Nicotinate D-ribonucleotide <=> Nicotinate. Nicotinate D-ribonucleotide + Diphosphate + ADP + Orthophosphate <=> Nicotinate + 5-Phospho-alpha-D-ribose 1-diphosphate + ATP + H2O + H+ (R01724, EC 6.3.4.21). Catalysed by nicotinate phosphoribosyltransferase: UCRNP2_5063.
  Nicotinate D-ribonucleotide <=> Nicotinate D-ribonucleoside. Nicotinate D-ribonucleotide + H2O <=> Nicotinate D-ribonucleoside + Orthophosphate (R03346, EC 3.1.3.5, 3.1.3.-). Catalysed by 5'-nucleotidase: UCRNP2_9562; 5'/3'-nucleotidase: UCRNP2_3967; IMP and pyridine-specific 5'-nucleotidase: UCRNP2_275; pyrimidine and pyridine-specific 5'-nucleotidase: UCRNP2_9692.
  Nicotinate D-ribonucleoside <=> Nicotinate. Nicotinate D-ribonucleoside + H2O <=> Nicotinate + D-Ribose (R10046, EC 3.2.2.3). Catalysed by uridine nucleosidase: UCRNP2_4055.
  Nicotinate D-ribonucleotide <=> Nicotinate D-ribonucleoside. Nicotinate D-ribonucleotide + ADP <=> Nicotinate D-ribonucleoside + ATP (R03347, EC 2.7.1.173). Catalysed by nicotinamide/nicotinate riboside kinase: UCRNP2_4361.
  NAD+ <=> NADP+. ATP + NAD+ <=> ADP + NADP+ (R00104, EC 2.7.1.23). Catalysed by NAD+ kinase: UCRNP2_152.
  NAD+ <=> Nicotinamide. NAD+ + Histone N6-acetyl-L-lysine + H2O <=> Nicotinamide + Histone-L-lysine + O-Acetyl-ADP-ribose + H+ (R10633, EC 2.3.1.286). Catalysed by NAD-dependent protein deacetylase SIR2: UCRNP2_1183, UCRNP2_1267, UCRNP2_2286; NAD-dependent protein deacetylase/lipoamidase sirtuin 4: UCRNP2_791.
  NAD+ <=> Nicotinamide. NAD+ + Protein N6-acetyl-L-lysine + H2O <=> Nicotinamide + Protein lysine + O-Acetyl-ADP-ribose + H+ (R10634, EC 2.3.1.286). Catalysed by NAD-dependent protein deacetylase SIR2: UCRNP2_1183, UCRNP2_1267, UCRNP2_2286; NAD-dependent protein deacetylase/lipoamidase sirtuin 4: UCRNP2_791.
  dGDP <=> dGTP. dGTP + Pyruvate <=> dGDP + Phosphoenolpyruvate (R01858, EC 2.7.1.40). Catalysed by pyruvate kinase: UCRNP2_9186.
  dGDP <=> dGMP. ATP + dGMP <=> ADP + dGDP (R02090, EC 2.7.4.8). Catalysed by guanylate kinase: UCRNP2_5312.
  dCDP <=> dCMP. ATP + dCMP <=> ADP + dCDP (R01665, EC 2.7.4.14). Catalysed by UMP-CMP kinase: UCRNP2_7587.
  Links Enzyme N6-(lipoyl)lysine + 4-Methyl-2-oxopentanoate and [Dihydrolipoyllysine-residue (2-methylpropanoyl)transferase] S-(3-methylbutanoyl)dihydrolipoyllysine. 4-Methyl-2-oxopentanoate + Enzyme N6-(lipoyl)lysine <=> [Dihydrolipoyllysine-residue (2-methylpropanoyl)transferase] S-(3-methylbutanoyl)dihydrolipoyllysine + CO2 (R01702, EC 1.2.4.4). Catalysed by 2-oxoisovalerate dehydrogenase E1 component subunit alpha: UCRNP2_2939; 2-oxoisovalerate dehydrogenase E1 component subunit beta: UCRNP2_6092.
  1,4-beta-D-Mannan <=> D-Mannose. 1,4-beta-D-Mannan + (n-1) H2O <=> n D-Mannose (R01332, EC 3.2.1.78). Catalysed by mannan endo-1,4-beta-mannosidase: UCRNP2_10453, UCRNP2_1648.
  Formate <=> CO2. Formate + NAD+ <=> H+ + CO2 + NADH (R00519, EC 1.17.1.9). Catalysed by formate dehydrogenase: UCRNP2_10390.
  Formate <=> Oxalate. Oxalate <=> Formate + CO2 (R00522, EC 4.1.1.2). Catalysed by oxalate decarboxylase: UCRNP2_4487.
  Oxalate <=> Oxalyl-CoA. ATP + Oxalate + CoA <=> AMP + Diphosphate + Oxalyl-CoA (R01558, EC 6.2.1.8). Catalysed by oxalate---CoA ligase: UCRNP2_2797, UCRNP2_7916.
  L-Arginine <=> N(omega)-Hydroxyarginine. L-Arginine + Oxygen + NADPH + H+ <=> N(omega)-Hydroxyarginine + NADP+ + H2O (R00558, EC 1.14.13.39). Catalysed by nitric-oxide synthase, brain: UCRNP2_4118.
  N(omega)-Hydroxyarginine <=> Nitric oxide. NADPH + 2 N(omega)-Hydroxyarginine + 2 Oxygen + H+ <=> NADP+ + 2 Nitric oxide + 2 L-Citrulline + 2 H2O (R00111, EC 1.14.13.39). Catalysed by nitric-oxide synthase, brain: UCRNP2_4118.
  4-Guanidinobutanamide <=> 4-Guanidinobutanoate. 4-Guanidinobutanamide + H2O <=> 4-Guanidinobutanoate + Ammonia (R03180, EC 3.5.1.4). Catalysed by amidase: UCRNP2_1021, UCRNP2_1618, UCRNP2_1925, UCRNP2_2552, UCRNP2_2951, UCRNP2_2958, UCRNP2_3566, UCRNP2_5278, UCRNP2_6098, UCRNP2_64, UCRNP2_7795, UCRNP2_8653, UCRNP2_8846, UCRNP2_8896.
  D-Arginine <=> 5-Guanidino-2-oxopentanoate. D-Arginine + H2O + Oxygen <=> 5-Guanidino-2-oxopentanoate + Ammonia + Hydrogen peroxide (R02923, EC 1.4.3.3). Catalysed by D-amino-acid oxidase: UCRNP2_10370, UCRNP2_1662, UCRNP2_380, UCRNP2_5007, UCRNP2_9137, UCRNP2_9880.
  L-Citrulline <=> L-Arginine. 2 L-Arginine + 4 Oxygen + 3 NADPH + 3 H+ <=> 2 Nitric oxide + 2 L-Citrulline + 3 NADP+ + 4 H2O (R00557, EC 1.14.13.39). Catalysed by nitric-oxide synthase, brain: UCRNP2_4118.
  Pyridoxal phosphate <=> Pyridoxamine phosphate. Pyridoxamine phosphate + H2O + Oxygen <=> Pyridoxal phosphate + Ammonia + Hydrogen peroxide (R00277, EC 1.4.3.5). Catalysed by pyridoxamine 5'-phosphate oxidase: UCRNP2_8725.
  Pyridoxamine phosphate <=> Pyridoxamine. ATP + Pyridoxamine <=> ADP + Pyridoxamine phosphate (R02493, EC 2.7.1.35). Catalysed by pyridoxine kinase: UCRNP2_5623.
  D-Gluconic acid <=> D-Glucono-1,5-lactone. D-Glucono-1,5-lactone + H2O <=> D-Gluconic acid (R01519, EC 3.1.1.17). Catalysed by gluconolactonase: UCRNP2_707, UCRNP2_7267, UCRNP2_7325.
  D-Gluconic acid <=> 6-Phospho-D-gluconate. ATP + D-Gluconic acid <=> ADP + 6-Phospho-D-gluconate (R01737, EC 2.7.1.12). Catalysed by gluconokinase: UCRNP2_1197.
  2-Dehydro-3-deoxy-D-gluconate <=> (4S)-4,6-Dihydroxy-2,5-dioxohexanoate. 2-Dehydro-3-deoxy-D-gluconate + NAD+ <=> (4S)-4,6-Dihydroxy-2,5-dioxohexanoate + NADH + H+ (R01542, EC 1.1.1.127). Catalysed by 2-dehydro-3-deoxy-D-gluconate 5-dehydrogenase: UCRNP2_8168.
  O-Phospho-L-serine <=> L-Cysteine. O-Phospho-L-serine + Hydrogen sulfide <=> L-Cysteine + Orthophosphate (R07274, EC 2.5.1.47). Catalysed by cysteine synthase: UCRNP2_1983, UCRNP2_4238.
  Tryptamine <=> Indole-3-acetaldehyde. Tryptamine + H2O + Oxygen <=> Indole-3-acetaldehyde + Ammonia + Hydrogen peroxide (R02173, EC 1.4.3.4). Catalysed by monoamine oxidase: UCRNP2_2536, UCRNP2_2603, UCRNP2_5160, UCRNP2_8185.
  Estrone <=> Estradiol-17beta. Estradiol-17beta + NAD+ <=> Estrone + NADH + H+ (R02352, EC 1.1.1.62). Catalysed by 17beta-estradiol 17-dehydrogenase / very-long-chain 3-oxoacyl-CoA reductase: UCRNP2_9795.
  Estriol <=> 16alpha-Hydroxyestrone. Estriol + NAD+ <=> 16alpha-Hydroxyestrone + NADH + H+ (R04681, EC 1.1.1.62). Catalysed by 17beta-estradiol 17-dehydrogenase / very-long-chain 3-oxoacyl-CoA reductase: UCRNP2_9795.
  Estriol <=> 16alpha-Hydroxyestrone. Estriol + NADP+ <=> 16alpha-Hydroxyestrone + NADPH + H+ (R04682, EC 1.1.1.62). Catalysed by 17beta-estradiol 17-dehydrogenase / very-long-chain 3-oxoacyl-CoA reductase: UCRNP2_9795.
  Estrone <=> Estradiol-17beta. Estradiol-17beta + NADP+ <=> Estrone + NADPH + H+ (R02353, EC 1.1.1.62). Catalysed by 17beta-estradiol 17-dehydrogenase / very-long-chain 3-oxoacyl-CoA reductase: UCRNP2_9795.
  dTMP <=> dTDP. dTDP + H2O <=> dTMP + Orthophosphate (R02092, EC 3.6.1.5). Catalysed by Golgi apyrase: UCRNP2_6519.
  dTDP <=> dTTP. dTTP + H2O <=> dTDP + Orthophosphate (R02095, EC 3.6.1.5). Catalysed by Golgi apyrase: UCRNP2_6519.
  dTTP <=> dTMP. dTTP + H2O <=> dTMP + Diphosphate (R11323, EC 3.6.1.-). Catalysed by nucleoside triphosphate pyrophosphatase: UCRNP2_5382.
  Thymidine <=> dTMP. dTMP + H2O <=> Thymidine + Orthophosphate (R01569, EC 3.1.3.5, 3.1.3.89). Catalysed by 5'-nucleotidase: UCRNP2_9562; 5'/3'-nucleotidase: UCRNP2_3967; 5'-deoxynucleotidase: UCRNP2_9809.
  8-Amino-7-oxononanoate <=> 7,8-Diaminononanoate. Spermidine + 8-Amino-7-oxononanoate <=> N-(3-Aminopropyl)-4-aminobutanal + 7,8-Diaminononanoate (R13517, EC 2.6.1.127). Catalysed by bifunctional dethiobiotin synthetase / spermidine---8-amino-7-oxononanoate transaminase: UCRNP2_4321.
  7,8-Diaminononanoate <=> 8-Amino-7-(carboxyamino)nonanoate. 7,8-Diaminononanoate + CO2 <=> 8-Amino-7-(carboxyamino)nonanoate (R12933, EC 6.3.3.3). Catalysed by bifunctional dethiobiotin synthetase / spermidine---8-amino-7-oxononanoate transaminase: UCRNP2_4321.
  Biotin <=> Biotinyl-5'-AMP. ATP + Biotin <=> Diphosphate + Biotinyl-5'-AMP (R01074, EC 6.3.4.10, 6.3.4.11, 6.3.4.15, 6.3.4.9). Catalysed by biotin---protein ligase: UCRNP2_2382.
  Biotinyl-5'-AMP <=> Holo-[carboxylase]. Biotinyl-5'-AMP + Apo-[carboxylase] <=> AMP + Holo-[carboxylase] (R05145, EC 6.3.4.10, 6.3.4.11, 6.3.4.15, 6.3.4.9). Catalysed by biotin---protein ligase: UCRNP2_2382.
  (S)-Ureidoglycolate <=> Urea. (S)-Ureidoglycolate <=> Glyoxylate + Urea (R00776, EC 4.3.2.3). Catalysed by ureidoglycolate lyase: UCRNP2_5127.
  Urea <=> Urea-1-carboxylate. ATP + Urea + HCO3- <=> ADP + Orthophosphate + Urea-1-carboxylate (R00774, EC 6.3.4.6). Catalysed by urea/guanidine carboxylase: UCRNP2_84; urea carboxylase / allophanate hydrolase: UCRNP2_1608.
  Urea-1-carboxylate <=> CO2. Urea-1-carboxylate + H2O <=> 2 CO2 + 2 Ammonia (R00005, EC 3.5.1.54). Catalysed by urea carboxylase / allophanate hydrolase: UCRNP2_1608.
  Urea <=> HCO3-. Urea + 2 H2O <=> HCO3- + 2 Ammonia (R13420, EC 3.5.1.5). Catalysed by urease: UCRNP2_5379.
  HCO3- <=> CO2. HCO3- + H+ <=> CO2 + H2O (R10092, EC 4.2.1.1). Catalysed by carbonic anhydrase: UCRNP2_10295, UCRNP2_6187.
  ADP-glucose <=> D-Glucose 1-phosphate. ADP-glucose + H2O <=> AMP + D-Glucose 1-phosphate (R00951, EC 3.6.1.21). Catalysed by ADP-sugar diphosphatase: UCRNP2_1663, UCRNP2_9991.
  Starch <=> alpha-D-Glucose. Starch + H2O <=> D-Glucose + Starch (R01790, EC 3.2.1.3). Catalysed by glucoamylase: UCRNP2_1261, UCRNP2_691.
  Starch <=> Dextrin. Starch <=> Dextrin + Maltose (R02112, EC 3.2.1.1). Catalysed by alpha-amylase: UCRNP2_5425, UCRNP2_6003, UCRNP2_8351, UCRNP2_9168.
  Maltodextrin <=> Maltose. Maltodextrin + H2O <=> Maltose (R11262, EC 3.2.1.1). Catalysed by alpha-amylase: UCRNP2_5425, UCRNP2_6003, UCRNP2_8351, UCRNP2_9168.
  Maltose <=> D-Glucose. Maltose + H2O <=> 2 D-Glucose (R00028, EC 3.2.1.20). Catalysed by alpha-glucosidase: UCRNP2_612, UCRNP2_795.
  Tetrahydrobiopterin <=> 7,8-Dihydrobiopterin. Tetrahydrobiopterin + NADP+ <=> 7,8-Dihydrobiopterin + NADPH + H+ (R11765, EC 1.5.1.3). Catalysed by dihydrofolate reductase: UCRNP2_1667.
  Naringenin <=> Naringenin 7-O-beta-D-glucoside. Naringenin 7-O-beta-D-glucoside + H2O <=> Naringenin + beta-D-Glucose (R13081, EC 3.2.1.21). Catalysed by beta-glucosidase: UCRNP2_1147, UCRNP2_2347, UCRNP2_282, UCRNP2_3280, UCRNP2_3571, UCRNP2_3675, UCRNP2_4352, UCRNP2_4519, UCRNP2_5367, UCRNP2_5423, UCRNP2_5488, UCRNP2_5863, UCRNP2_5978, UCRNP2_6575, UCRNP2_7463, UCRNP2_7557, UCRNP2_7733, UCRNP2_9426.
  Tyramine <=> 4-Hydroxyphenylacetaldehyde. Tyramine + H2O + Oxygen <=> 4-Hydroxyphenylacetaldehyde + Ammonia + Hydrogen peroxide (R02382, EC 1.4.3.21, 1.4.3.4). Catalysed by monoamine oxidase: UCRNP2_2536, UCRNP2_2603, UCRNP2_5160, UCRNP2_8185; primary-amine oxidase: UCRNP2_10268, UCRNP2_2618, UCRNP2_4417, UCRNP2_5419, UCRNP2_5899, UCRNP2_6113, UCRNP2_7756, UCRNP2_803.
  Very-long-chain acyl-CoA <=> Very-long-chain trans-2,3-dehydroacyl-CoA. Very-long-chain acyl-CoA + NADP+ <=> Very-long-chain trans-2,3-dehydroacyl-CoA + NADPH + H+ (R10828, EC 1.3.1.93). Catalysed by very-long-chain enoyl-CoA reductase: UCRNP2_7555.
  1,3-Diaminopropane <=> 3-Aminopropanal. 1,3-Diaminopropane + Oxygen + H2O <=> 3-Aminopropanal + Ammonia + Hydrogen peroxide (R03139, EC 1.4.3.21). Catalysed by primary-amine oxidase: UCRNP2_10268, UCRNP2_2618, UCRNP2_4417, UCRNP2_5419, UCRNP2_5899, UCRNP2_6113, UCRNP2_7756, UCRNP2_803.
  (S)-4-Hydroxymandelonitrile <=> Dhurrin. Dhurrin + H2O <=> (S)-4-Hydroxymandelonitrile + beta-D-Glucose (R10035, EC 3.2.1.21). Catalysed by beta-glucosidase: UCRNP2_1147, UCRNP2_2347, UCRNP2_282, UCRNP2_3280, UCRNP2_3571, UCRNP2_3675, UCRNP2_4352, UCRNP2_4519, UCRNP2_5367, UCRNP2_5423, UCRNP2_5488, UCRNP2_5863, UCRNP2_5978, UCRNP2_6575, UCRNP2_7463, UCRNP2_7557, UCRNP2_7733, UCRNP2_9426.
  Sphinganine <=> Sphinganine 1-phosphate. ATP + Sphinganine <=> ADP + Sphinganine 1-phosphate (R02976, EC 2.7.1.91). Catalysed by sphingosine kinase: UCRNP2_2270.
  Sphinganine 1-phosphate <=> Ethanolamine phosphate. Sphinganine 1-phosphate <=> Ethanolamine phosphate + Hexadecanal (R02464, EC 4.1.2.27). Catalysed by sphinganine-1-phosphate aldolase: UCRNP2_8200.
  Sphinganine <=> Dihydroceramide. Dihydroceramide + H2O <=> Fatty acid + Sphinganine (R06518, EC 3.5.1.23). Catalysed by dihydroceramidase: UCRNP2_6709, UCRNP2_8538; neutral ceramidase: UCRNP2_2643.
  Dihydroceramide <=> Phytoceramide. Dihydroceramide + 2 Ferrocytochrome b5 + Oxygen + 2 H+ <=> Phytoceramide + 2 Ferricytochrome b5 + H2O (R06526, EC 1.14.18.5). Catalysed by sphinganine C4-monooxygenase: UCRNP2_4889.
  Sphinganine <=> Sphinganine 1-phosphate. Sphinganine 1-phosphate + H2O <=> Sphinganine + Orthophosphate (R06520, EC 3.1.3.4, 3.1.3.-). Catalysed by dihydrosphingosine 1-phosphate phosphatase: UCRNP2_9119.
  Sphinganine <=> Phytosphingosine. Sphinganine + 2 Ferrocytochrome b5 + Oxygen + 2 H+ <=> Phytosphingosine + 2 Ferricytochrome b5 + H2O (R06525, EC 1.14.18.5). Catalysed by sphinganine C4-monooxygenase: UCRNP2_4889.
  Phytosphingosine <=> Phytoceramide. C26-CoA + Phytosphingosine <=> CoA + Phytoceramide (R06527, EC 2.3.1.297). Catalysed by very-long-chain ceramide synthase: UCRNP2_3785, UCRNP2_912.
  Phytosphingosine <=> Phytoceramide. Phytoceramide + H2O <=> Fatty acid + Phytosphingosine (R06528, EC 3.5.1.23). Catalysed by neutral ceramidase: UCRNP2_2643.
  N-Acylsphingosine <=> Sphingomyelin. Sphingomyelin + H2O <=> N-Acylsphingosine + Choline phosphate (R02541, EC 3.1.4.12). Catalysed by sphingomyelin phosphodiesterase: UCRNP2_10374; sphingomyelin phosphodiesterase 2: UCRNP2_7041.
  Reduced FMN <=> Prenylated FMNH2. Dimethylallyl phosphate + Reduced FMN <=> Prenylated FMNH2 + Orthophosphate (R11225, EC 2.5.1.129). Catalysed by flavin prenyltransferase: UCRNP2_4414.
  S-(Hydroxymethyl)glutathione <=> S-Formylglutathione. S-(Hydroxymethyl)glutathione + NAD+ <=> S-Formylglutathione + NADH + H+ (R06983, EC 1.1.1.284). Catalysed by S-(hydroxymethyl)glutathione dehydrogenase / alcohol dehydrogenase: UCRNP2_2809.
  S-Formylglutathione <=> Formate. S-Formylglutathione + H2O <=> Formate + Glutathione (R00527, EC 3.1.2.12). Catalysed by S-formylglutathione hydrolase: UCRNP2_757.
  Molybdoenzyme molybdenum cofactor <=> Thio-molybdenum cofactor. Molybdoenzyme molybdenum cofactor + L-Cysteine + Reduced acceptor + H+ <=> Thio-molybdenum cofactor + L-Alanine + H2O + Acceptor (R11583, EC 2.8.1.9). Catalysed by molybdenum cofactor sulfurtransferase: UCRNP2_5638.
  Dopamine <=> 3,4-Dihydroxyphenylacetaldehyde. Dopamine + H2O + Oxygen <=> 3,4-Dihydroxyphenylacetaldehyde + Ammonia + Hydrogen peroxide (R04300, EC 1.4.3.21, 1.4.3.4). Catalysed by monoamine oxidase: UCRNP2_2536, UCRNP2_2603, UCRNP2_5160, UCRNP2_8185; primary-amine oxidase: UCRNP2_10268, UCRNP2_2618, UCRNP2_4417, UCRNP2_5419, UCRNP2_5899, UCRNP2_6113, UCRNP2_7756, UCRNP2_803.
  Dopamine <=> 3-Methoxytyramine. S-Adenosyl-L-methionine + Dopamine <=> S-Adenosyl-L-homocysteine + 3-Methoxytyramine (R04301, EC 2.1.1.6). Catalysed by catechol O-methyltransferase: UCRNP2_5833, UCRNP2_8103.
  3-Methoxytyramine <=> 3-Methoxy-4-hydroxyphenylacetaldehyde. 3-Methoxytyramine + H2O + Oxygen <=> 3-Methoxy-4-hydroxyphenylacetaldehyde + Hydrogen peroxide + Ammonia (R04890, EC 1.4.3.4). Catalysed by monoamine oxidase: UCRNP2_2536, UCRNP2_2603, UCRNP2_5160, UCRNP2_8185.
  Homovanillate <=> 3,4-Dihydroxyphenylacetate. S-Adenosyl-L-methionine + 3,4-Dihydroxyphenylacetate <=> S-Adenosyl-L-homocysteine + Homovanillate (R03304, EC 2.1.1.6). Catalysed by catechol O-methyltransferase: UCRNP2_5833, UCRNP2_8103.
  5-Oxoproline <=> L-Glutamate. ATP + 5-Oxoproline + 2 H2O <=> ADP + Orthophosphate + L-Glutamate (R00251, EC 3.5.2.9). Catalysed by 5-oxoprolinase (ATP-hydrolysing): UCRNP2_1291, UCRNP2_4420, UCRNP2_4639, UCRNP2_7660, UCRNP2_8440, UCRNP2_900.
  Propanoate <=> Propanoyl-CoA. ATP + Propanoate + CoA <=> AMP + Diphosphate + Propanoyl-CoA (R00925, EC 6.2.1.1, 6.2.1.17). Catalysed by acetyl-CoA synthetase: UCRNP2_733; propionyl-CoA synthetase: UCRNP2_8822.
  Propanoate <=> Propanoyl phosphate. ATP + Propanoate <=> ADP + Propanoyl phosphate (R01353, EC 2.7.2.1). Catalysed by acetate kinase: UCRNP2_3723.
  D-Tagatose 6-phosphate <=> D-Tagatose 1,6-bisphosphate. D-Tagatose 6-phosphate + ATP <=> D-Tagatose 1,6-bisphosphate + ADP (R03236, EC 2.7.1.11). Catalysed by 6-phosphofructokinase 1: UCRNP2_277.
  D-Tagatose 6-phosphate <=> D-Tagatose 1,6-bisphosphate. CTP + D-Tagatose 6-phosphate <=> CDP + D-Tagatose 1,6-bisphosphate (R03237, EC 2.7.1.11). Catalysed by 6-phosphofructokinase 1: UCRNP2_277.
  D-Tagatose 6-phosphate <=> D-Tagatose 1,6-bisphosphate. UTP + D-Tagatose 6-phosphate <=> UDP + D-Tagatose 1,6-bisphosphate (R03238, EC 2.7.1.11). Catalysed by 6-phosphofructokinase 1: UCRNP2_277.
  D-Tagatose 6-phosphate <=> D-Tagatose 1,6-bisphosphate. ITP + D-Tagatose 6-phosphate <=> IDP + D-Tagatose 1,6-bisphosphate (R03239, EC 2.7.1.11). Catalysed by 6-phosphofructokinase 1: UCRNP2_277.
  myo-Inositol 4-phosphate <=> myo-Inositol. myo-Inositol 4-phosphate + H2O <=> myo-Inositol + Orthophosphate (R01186, EC 3.1.3.25). Catalysed by myo-inositol-1(or 4)-monophosphatase: UCRNP2_4113, UCRNP2_9191, UCRNP2_9448.
  D-myo-Inositol 1,4,5-trisphosphate <=> 1D-myo-Inositol 1,4,5,6-tetrakisphosphate. ATP + D-myo-Inositol 1,4,5-trisphosphate <=> ADP + 1D-myo-Inositol 1,4,5,6-tetrakisphosphate (R05800, EC 2.7.1.151). Catalysed by inositol-polyphosphate multikinase: UCRNP2_8397.
  1D-myo-Inositol 1,4,5,6-tetrakisphosphate <=> 1D-myo-Inositol 1,3,4,5,6-pentakisphosphate. ATP + 1D-myo-Inositol 1,4,5,6-tetrakisphosphate <=> ADP + 1D-myo-Inositol 1,3,4,5,6-pentakisphosphate (R05801, EC 2.7.1.151). Catalysed by inositol-polyphosphate multikinase: UCRNP2_8397.
  Glycerone <=> Glycerol. Glycerol + NADP+ <=> Glycerone + NADPH + H+ (R01039, EC 1.1.1.156). Catalysed by glycerol 2-dehydrogenase (NADP+): UCRNP2_1355, UCRNP2_8170.
  4-Aminobutyraldehyde <=> 4-Aminobutanoate. 4-Aminobutyraldehyde + NADP+ + H2O <=> 4-Aminobutanoate + NADPH + H+ (R01986, EC 1.2.1.3). Catalysed by aldehyde dehydrogenase (NAD+): UCRNP2_1208, UCRNP2_324, UCRNP2_4374, UCRNP2_7353, UCRNP2_8024, UCRNP2_9058.
  4-Aminobutyraldehyde <=> 4-Aminobutanoate. 4-Aminobutyraldehyde + NAD+ + H2O <=> 4-Aminobutanoate + NADH + H+ (R02549, EC 1.2.1.3). Catalysed by aldehyde dehydrogenase (NAD+): UCRNP2_1208, UCRNP2_324, UCRNP2_4374, UCRNP2_7353, UCRNP2_8024, UCRNP2_9058.
  N-Methylputrescine <=> 1-Methylpyrrolinium. N-Methylputrescine + Oxygen + H+ <=> 1-Methylpyrrolinium + Hydrogen peroxide + Ammonia (R04027, EC 1.4.3.21). Catalysed by primary-amine oxidase: UCRNP2_10268, UCRNP2_2618, UCRNP2_4417, UCRNP2_5419, UCRNP2_5899, UCRNP2_6113, UCRNP2_7756, UCRNP2_803.
  Spermidine <=> 1,3-Diaminopropane + 4-Aminobutyraldehyde. Spermidine + Oxygen + H2O <=> 1,3-Diaminopropane + 4-Aminobutyraldehyde + Hydrogen peroxide (R01914, EC 1.5.3.14). Catalysed by polyamine oxidase: UCRNP2_2910.
  5-Hydroxy-L-tryptophan <=> 5-Hydroxy-N-formylkynurenine. 5-Hydroxy-L-tryptophan + Oxygen <=> 5-Hydroxy-N-formylkynurenine (R02702, EC 1.13.11.52). Catalysed by indoleamine 2,3-dioxygenase: UCRNP2_2918, UCRNP2_4546, UCRNP2_9460.
  L-Noradrenaline <=> 3,4-Dihydroxymandelaldehyde. L-Noradrenaline + H2O + Oxygen <=> 3,4-Dihydroxymandelaldehyde + Ammonia + Hydrogen peroxide (R02532, EC 1.4.3.4). Catalysed by monoamine oxidase: UCRNP2_2536, UCRNP2_2603, UCRNP2_5160, UCRNP2_8185.
  3,4-Dihydroxymandelaldehyde <=> L-Adrenaline. L-Adrenaline + H2O + Oxygen <=> 3,4-Dihydroxymandelaldehyde + Methylamine + Hydrogen peroxide (R02919, EC 1.4.3.4). Catalysed by monoamine oxidase: UCRNP2_2536, UCRNP2_2603, UCRNP2_5160, UCRNP2_8185.
  L-Adrenaline <=> L-Metanephrine. S-Adenosyl-L-methionine + L-Adrenaline <=> S-Adenosyl-L-homocysteine + L-Metanephrine (R02920, EC 2.1.1.6). Catalysed by catechol O-methyltransferase: UCRNP2_5833, UCRNP2_8103.
  L-Metanephrine <=> 3-Methoxy-4-hydroxyphenylglycolaldehyde. L-Metanephrine + H2O + Oxygen <=> 3-Methoxy-4-hydroxyphenylglycolaldehyde + Hydrogen peroxide + Methylamine (R04894, EC 1.4.3.4). Catalysed by monoamine oxidase: UCRNP2_2536, UCRNP2_2603, UCRNP2_5160, UCRNP2_8185.

The pathway described above: Metabolic pathways - Neofusicoccum parvum
KEGG pathway npa01100
